354356.0 (lanl/friendlyNets): Vitamin B6 metabolism
Organism: Niastella koreensis
6 reactions and 6 genes.
The model file names no subsystems; reactions are grouped by the subsystem or pathway that their identifiers have in BiGG, VMH, KEGG or MetaCyc, so a group may be only a fragment of its pathway.

- 1-deoxy-D-xylulose5-phosphate + 3-Amino-2-oxopropyl phosphate => Phosphate + Pyridoxine phosphate + 2 H2O + H+ in the cytosol. pyridoxine 5'-phosphate synthase (EC 2.6.99.2), encoded by WP_014216665.1.
- O2 + Pyridoxine phosphate => Pyridoxal phosphate + H2O2 in the cytosol. Pyridoxine 5-phosphate:oxygen oxidoreductase (deaminating) (EC 1.4.3.5), encoded by WP_014222162.1.
- Pyridoxamine phosphate + H2O + O2 => Pyridoxal phosphate + NH3 + H2O2 in the cytosol. Pyridoxamine-5'-phosphate:oxygen oxidoreductase (deaminating) (EC 1.4.3.5), encoded by WP_014222162.1.
- 4-(Phosphonooxy)-threonine + NAD <=> 2-Amino-3-oxo-4-phosphonooxybutyrate + NADH + H+ in the cytosol. NAD-dependent threonine 4-phosphate dehydrogenase (EC 1.1.1.262), encoded by WP_014219812.1 or WP_014223057.1.
- H2O + 4-(Phosphonooxy)-threonine => 4-Hydroxy-L-threonine + Phosphate in the cytosol. O-Phospho-4-hydroxy-L-threonine phospho-lyase (adding water) (EC 4.2.3.1), encoded by WP_014216431.1.
- 2-Oxoglutarate + 4-(Phosphonooxy)-threonine <=> 2-Oxo-3-hydroxy-4-phosphobutanoate + L-Glutamate in the cytosol. O-Phospho-4-hydroxy-L-threonine:2-oxoglutarate aminotransferase (EC 2.6.1.52), encoded by WP_014221954.1.